One carbon pool by folate in Listeria monocytogenes serotype 4b str. F2365
Subsystem of 265669.9 (emmamglass/PATHGENN), a genome-scale metabolic model of Listeria monocytogenes serotype 4b str. F2365. It holds 13 reactions and 13 genes.
The model file names no subsystems; reactions are grouped by the subsystem or pathway that their identifiers have in BiGG, VMH, KEGG or MetaCyc, so a group may be only a fragment of its pathway.
The model names genes by KEGG entries, such as rum:CK1_06990. These are probably homologs, not this organism's own genes.

1. 5-Formyltetrahydrofolate Cyclo-Ligase, EC 6.3.3.2
   5-Formyltetrahydrofolate + ATP → 5-10-Methenyltetrahydrofolate + ADP + Phosphate  (cytosol)
   Genes: rum:CK1_06990 or lki:LKI_09915 or lmf:LMOf2365_1353

2. Methenyltetrahydrofolate Cyclohydrolase, EC 3.5.4.9
   H+ + 10-Formyltetrahydrofolate ⇌ H2O + 5-10-Methenyltetrahydrofolate  (cytosol)
   Genes: pbk:Back11_04660 or lmf:LMOf2365_1377

3. Methylenetetrahydrofolate Dehydrogenase (Nadp+), EC 1.5.1.5
   NADPH + 5-10-Methenyltetrahydrofolate ⇌ NADP + 5-10-Methylenetetrahydrofolate  (cytosol)
   Genes: pbk:Back11_04660 or lmf:LMOf2365_1377

4. N2-Formyl-N1-(5-phospho-D-ribosyl)glycinamide formyltransferase, EC 2.1.2.2
   2 H+ + Tetrahydrofolate + N-Formyl-GAR ⇌ H2O + 5-10-Methenyltetrahydrofolate + GAR  (cytosol)
   Genes: lmf:LMOf2365_1791

5. RXN-6321, EC 2.1.2.10
   H+ + 5-Formyltetrahydrofolate → H2O + 5-10-Methenyltetrahydrofolate  (cytosol)
   Genes: lmf:LMOf2365_1365

6. 5,6,7,8-Tetrahydrofolate:Nadp+ Oxidoreductase, EC 1.5.1.3
   Folate + 2 NADPH + 2 H+ ⇌ Tetrahydrofolate + 2 NADP  (cytosol)
   Genes: tpt:Tpet_1150 or lmf:LMOf2365_1903

7. 5,6,7,8-tetrahydrofolate:NADP+ oxidoreductase, EC 1.5.1.3
   NADP + Tetrahydrofolate ⇌ NADPH + H+ + Dihydrofolate  (cytosol)
   Genes: tpt:Tpet_1150 or lmf:LMOf2365_1903

8. Dihydrofolate:NAD+ oxidoreductase, EC 1.5.1.3
   Dihydrofolate + NAD ⇌ NADH + H+ + Folate  (cytosol)
   Genes: tpt:Tpet_1150 or lmf:LMOf2365_1903

9. 5,6,7,8-Tetrahydrofolate:NAD+ oxidoreductase, EC 1.5.1.3
   2 NAD + Tetrahydrofolate ⇌ 2 NADH + 2 H+ + Folate  (cytosol)
   Genes: tpt:Tpet_1150 or lmf:LMOf2365_1903

10. Dihydrofolate:NADP+ oxidoreductase, EC 1.5.1.3
   NADP + Dihydrofolate ⇌ NADPH + H+ + Folate  (cytosol)
   Genes: tpt:Tpet_1150 or lmf:LMOf2365_1903

11. 5,6,7,8-Tetrahydrofolate:NAD+ oxidoreductase, EC 1.5.1.3
   NADH + H+ + Dihydrofolate ⇌ NAD + Tetrahydrofolate  (cytosol)
   Genes: tpt:Tpet_1150 or lmf:LMOf2365_1903

12. 10-Formyltetrahydrofolate:L-methionyl-tRNA N-formyltransferase, EC 2.1.2.9
   L-Methionyl-tRNA + 10-Formyltetrahydrofolate ⇌ N-Formylmethionyl-tRNA + H+ + Tetrahydrofolate  (cytosol)
   Genes: lmf:LMOf2365_1851 or eat:EAT1b_2867

13. Formate--Tetrahydrofolate Ligase, EC 6.3.4.3
   ATP + Formate + Tetrahydrofolate ⇌ ADP + Phosphate + 10-Formyltetrahydrofolate  (cytosol)
   Genes: asac:ATHSA_0965 or lmf:LMOf2365_1906

Genes: tpt:Tpet_1150, lmf:LMOf2365_1903, rum:CK1_06990, lki:LKI_09915, lmf:LMOf2365_1353, lmf:LMOf2365_1365, lmf:LMOf2365_1851, eat:EAT1b_2867, pbk:Back11_04660, lmf:LMOf2365_1377, asac:ATHSA_0965, lmf:LMOf2365_1906, lmf:LMOf2365_1791